# Cardiolipin Biosynthesis CL(i-14:0/i-17:0/i-18:0/i-22:0) (SMP0522051)

Organism: Mus musculus
Category: Metabolite Pathway / Metabolic

## Reactions among these elements
1. Dihydroxyacetone phosphate + NADH => Glycerol 3-phosphate + NAD; catalysed by Glycerol-3-phosphate dehydrogenase [NAD(+)], cytoplasmic (Gpd1)
2. Isotetradecanoyl-CoA + Glycerol 3-phosphate => Coenzyme A + LysoPA(i-14:0/0:0); catalysed by Glycerol-3-phosphate acyltransferase
3. LysoPA(i-14:0/0:0) + Isoheptadecanoyl-CoA => PA(i-14:0/i-17:0) + Coenzyme A; catalysed by 1-Acyl-sn-glycerol-3-phosphate acyltransferase epsilon
4. Cytidine triphosphate + PA(i-14:0/i-17:0) => Pyrophosphate + CDP-DG(i-14:0/i-17:0); catalysed by Phosphatidate cytidylyltransferase 2
5. CDP-DG(i-14:0/i-17:0) + Glycerol 3-phosphate => PGP(i-14:0/i-17:0) + Cytidine monophosphate; catalysed by CDP-diacylglycerol--glycerol-3-phosphate 3-phosphatidyltransferase, mitochondrial

## Proteins
Glycerol-3-phosphate dehydrogenase [NAD(+)], cytoplasmic (Gpd1, P13707); Glycerol-3-phosphate dehydrogenase [NAD(+)], cytoplasmic (Gpd1, Q5DTS5); 1-Acyl-sn-glycerol-3-phosphate acyltransferase epsilon (Agpat5, Q9D1E8); 1-acyl-sn-glycerol-3-phosphate acyltransferase epsilon (Agpat5, Q8CGN6); Phosphatidate cytidylyltransferase 2 (Cds2, Q99L43); Phosphatidate cytidylyltransferase 2 (Cds2, Q6NSU1); CDP-diacylglycerol--glycerol-3-phosphate 3-phosphatidyltransferase, mitochondrial (Pgs1, Q8BHF7); CDP-diacylglycerol--glycerol-3-phosphate 3-phosphatidyltransferase, mitochondrial (Pgs1, Q8R4R7); Phosphatidylglycerophosphatase and protein-tyrosine phosphatase 1 (Ptpmt1, Q66GT5); Phosphatidylglycerophosphatase and protein-tyrosine phosphatase 1 (Ptpmt1, Q9D622); Glycerol-3-phosphate acyltransferase; Cardiolipin synthase

## Genes in the diagram
Gpam, Crls1

## Metabolites
CDP-DG(i-14:0/i-17:0); CDP-DG(i-18:0/i-22:0); Coenzyme A; Cytidine monophosphate; Cytidine triphosphate; Dihydroxyacetone phosphate; Glycerol 3-phosphate; Hydrogen Ion; Isoheptadecanoyl-CoA; Isotetradecanoyl-CoA; LysoPA(i-14:0/0:0); NAD; NADH; PA(i-14:0/i-17:0); PG(16:0/16:0); PGP(i-14:0/i-17:0); Phosphate; Pyrophosphate; Water

## Summary
Cardiolipin (CL) is an important component of the inner mitochondrial membrane where it constitutes about 20% of the total lipid composition. It is essential for the optimal function of numerous enzymes that are involved in mitochondrial energy metabolism (Wikipedia). Cardiolipin biosynthesis occurs mainly in the mitochondria, but there also exists an alternative synthesis route for CDP-diacylglycerol that takes place in the endoplasmic reticulum. This second route may supplement this pathway. All membrane-localized enzymes are coloured dark green in the image. First, dihydroxyacetone phosphate (or glycerone phosphate) from glycolysis is used by the cytosolic enzyme glycerol-3-phosphate dehydrogenase [NAD(+)] to synthesize sn-glycerol 3-phosphate. Second, the mitochondrial outer membrane enzyme glycerol-3-phosphate acyltransferase esterifies an acyl-group to the sn-1 position of sn-glycerol 3-phosphate to form 1-acyl-sn-glycerol 3-phosphate (lysophosphatidic acid or LPA). Third, the enzyme 1-acyl-sn-glycerol-3-phosphate acyltransferase converts LPA into phosphatidic acid (PA or 1,2-diacyl-sn-glycerol 3-phosphate) by esterifying an acyl-group to the sn-2 position of the glycerol backbone. PA is then transferred to the inner mitochondrial membrane to continue cardiolipin synthesis. Fourth, magnesium-dependent phosphatidate cytidylyltransferase catalyzes the conversion of PA into CDP-diacylglycerol. Fifth, CDP-diacylglycerol--glycerol-3-phosphate 3-phosphatidyltransferase synthesizes phosphatidylglycerophosphate (PGP). Sixth, phosphatidylglycerophosphatase and protein-tyrosine phosphatase dephosphorylates PGP to form phosphatidylglycerol (PG). Last, cardiolipin synthase catalyzes the synthesis of cardiolipin by transferring a phosphatidyl group from a second CDP-diacylglycerol to PG. It requires a divalent metal cation cofactor.

## References
PMID 3027100, PMID 3755721, PMID 3015943, PMID 1721057, PMID 16682971, PMID 16141072